# Phosphotransferase system (PTS) - Streptococcus pyogenes MGAS6180 (serotype M28)
KEGG pathway spb02060
Organism: Streptococcus pyogenes MGAS6180 (serotype M28) (Prokaryotes > Bacteria > Bacilli > Streptococcus)
Derived from the reference map by orthology, which does not show that the pathway is active here.
Class: Environmental Information Processing > Membrane transport

The phosphoenolpyruvate (PEP)-dependent phosphotransferase system (PTS) is a major mechanism used by bacteria for uptake of carbohydrates, particularly hexoses, hexitols, and disaccharides, where the source of energy is from PEP. The PTS consists of two general components, enzyme I (EI) and histidine phosphocarrier protein (HPr), and of membrane-bound sugar specific permeases (enzymes II). Each enzyme II (EII) complex consists of one or two hydrophobic integral membrane domains (domains C and D) and two hydrophilic domains (domains A and B). EII complexes may exist as distinct proteins or as a single multidomain protein. The PTS catalyzes the uptake of carbohydrates and their conversion into their respective phosphoesters during transport. There are four successive phosphoryl transfers in the PTS. Initial autophosphorylation of EI, using PEP as a substrate, is followed by transfer of the phosphoryl group from EI to HPr. EIIA catalyzes the self-phosphoryl transfer from HPr after which the phosphoryl group is transferred to histidine or cysteine residues of EIIB. The sugar is transported through the membrane-bound EIIC and is phosphorylated by the appropriate sugar-specific EIIB.

Interactions and regulation (reference wiring, genes placed by orthology):
  pstI activates ptsH by phosphorylation.
  ptsH activates M28_Spy1678 [crr], scrA, M28_Spy0456 [bglF], the complex of M28_Spy1768 [treB] + M28_Spy1678 [crr], the complex of lacE + lacF, the complex of M28_Spy1060 [celB]/M28_Spy1731 [celB] + M28_Spy1063 [celA]/M28_Spy1732 [celA] + M28_Spy1062 [celC]/M28_Spy1733 [celC], the complex of ptsD/manN + manM/ptsC + manL/ptsB/M28_Spy0757 [manXa], the complex of agaV + agaD + M28_Spy0499 [agaW] + M28_Spy0502 [agaF], M28_Spy0502 [agaF], the complex of M28_Spy0146 [ulaA]/M28_Spy1650 [ulaA] + M28_Spy0148 [ulaC]/M28_Spy1652 [ulaC] + M28_Spy0147 [ulaB]/M28_Spy1651 [ulaB], the complex of ptsC + ptsB and the complex of M28_Spy1443 [gatB] + M28_Spy1442 [gatC] + M28_Spy1444 [gatA] by phosphorylation.
  M28_Spy1678 [crr] is linked to D-Glucose 6-phosphate (relation type not given).
  The complex of ptsD/manN + manM/ptsC + manL/ptsB/M28_Spy0757 [manXa] is linked to D-Mannose 6-phosphate (relation type not given).
  M28_Spy1678 [crr] is linked to Maltose 6'-phosphate/D-Glucose 6-phosphate (relation type not given).
  The complex of ptsC + ptsB is linked to Fructoselysine 6-phosphate/Glucoselysine-6-phosphate (relation type not given).
  M28_Spy0456 [bglF] is linked to Arbutin 6-phosphate/Salicin 6-phosphate (relation type not given).
  scrA is linked to Sucrose 6-phosphate (relation type not given).
  M28_Spy1678 [crr] is linked to Arbutin 6-phosphate/Salicin 6-phosphate/6-Phospho-beta-D-glucosyl-(1,4)-D-glucose (relation type not given).
  M28_Spy0502 [agaF] is linked to D-Galactosamine 6-phosphate (relation type not given).
  The complex of agaV + agaD + M28_Spy0499 [agaW] + M28_Spy0502 [agaF] is linked to N-Acetyl-D-galactosamine 6-phosphate (relation type not given).
  M28_Spy1678 [crr] is linked to N-Acetylmuramic acid 6-phosphate (relation type not given).
  The complex of M28_Spy1768 [treB] + M28_Spy1678 [crr] is linked to alpha,alpha'-Trehalose 6-phosphate (relation type not given).
  The complex of lacE + lacF is linked to Lactose 6'-phosphate (relation type not given).
  The complex of M28_Spy1443 [gatB] + M28_Spy1442 [gatC] + M28_Spy1444 [gatA] is linked to D-Galactose 6-phosphate (relation type not given).
  The complex of M28_Spy0146 [ulaA]/M28_Spy1650 [ulaA] + M28_Spy0148 [ulaC]/M28_Spy1652 [ulaC] + M28_Spy0147 [ulaB]/M28_Spy1651 [ulaB] is linked to L-Ascorbate 6-phosphate (relation type not given).
  The complex of M28_Spy1060 [celB]/M28_Spy1731 [celB] + M28_Spy1063 [celA]/M28_Spy1732 [celA] + M28_Spy1062 [celC]/M28_Spy1733 [celC] is linked to N,N'-Diacetylchitobiose 6'-phosphate/6-Phospho-beta-D-glucosyl-(1,4)-D-glucose (relation type not given).
  ptsH activates fruA by phosphorylation.
  D-Glucose is linked to M28_Spy1678 [crr] (relation type not given).
  D-Mannose is linked to the complex of ptsD/manN + manM/ptsC + manL/ptsB/M28_Spy0757 [manXa] (relation type not given).
  fruB is linked to beta-D-Fructose 1,6-bisphosphate (relation type not given).
  Maltose/D-Glucose is linked to M28_Spy1678 [crr] (relation type not given).
  Fructoselysine/Glucoselysine is linked to the complex of ptsC + ptsB (relation type not given).
  Sucrose is linked to scrA (relation type not given).
  Arbutin/Salicin is linked to M28_Spy0456 [bglF] (relation type not given).
  Arbutin/Salicin/Cellobiose is linked to M28_Spy1678 [crr] (relation type not given).
  N-Acetyl-D-galactosamine is linked to the complex of agaV + agaD + M28_Spy0499 [agaW] + M28_Spy0502 [agaF] (relation type not given).
  D-Galactosamine is linked to M28_Spy0502 [agaF] (relation type not given).
  alpha,alpha-Trehalose is linked to the complex of M28_Spy1768 [treB] + M28_Spy1678 [crr] (relation type not given).
  N-Acetylmuramate is linked to M28_Spy1678 [crr] (relation type not given).
  Lactose is linked to the complex of lacE + lacF (relation type not given).
  Ascorbate is linked to the complex of M28_Spy0146 [ulaA]/M28_Spy1650 [ulaA] + M28_Spy0148 [ulaC]/M28_Spy1652 [ulaC] + M28_Spy0147 [ulaB]/M28_Spy1651 [ulaB] (relation type not given).
  D-Galactose is linked to the complex of M28_Spy1443 [gatB] + M28_Spy1442 [gatC] + M28_Spy1444 [gatA] (relation type not given).
  Cellobiose/Chitobiose is linked to the complex of M28_Spy1060 [celB]/M28_Spy1731 [celB] + M28_Spy1063 [celA]/M28_Spy1732 [celA] + M28_Spy1062 [celC]/M28_Spy1733 [celC] (relation type not given).

Genes:
  pstI (M28_Spy1113): phosphoenolpyruvate-protein phosphotransferase [K08483; EC 2.7.3.9]
  ptsH (M28_Spy1114): phosphocarrier protein HPr [K02784]
  M28_Spy1678: PTS system, glucose-specific IIABC component [K02777, K20108; EC 2.7.1.-, 2.7.1.208]
  scrA (M28_Spy1529): PTS system, sucrose-specific IIABC component [K02810; EC 2.7.1.211]
  M28_Spy0456: PTS system, beta-glucoside-specific IIABC component [K02757; EC 2.7.1.-]
  M28_Spy1768: PTS system, trehalose-specific IIBC component [K02819; EC 2.7.1.201]
  lacF (M28_Spy1624): PTS system, lactose-specific IIA component [K02786; EC 2.7.1.207]
  lacE (M28_Spy1623): PTS system, lactose-specific IIBC component [K02788; EC 2.7.1.207]
  M28_Spy1062: PTS system, cellobiose-specific IIA component [K02759; EC 2.7.1.196, 2.7.1.205]
  M28_Spy1733: PTS system, cellobiose-specific IIA component [K02759; EC 2.7.1.196, 2.7.1.205]
  M28_Spy1063: PTS system, cellobiose-specific IIB component [K02760; EC 2.7.1.196, 2.7.1.205]
  M28_Spy1732: PTS system, cellobiose-specific IIB component [K02760; EC 2.7.1.196, 2.7.1.205]
  M28_Spy1060: PTS system, cellobiose-specific IIC component [K02761]
  M28_Spy1731: PTS system, cellobiose-specific IIC component [K02761]
  M28_Spy0757: PTS system, mannose/fructose family IIA component [K02793; EC 2.7.1.191]
  manL (M28_Spy1468): PTS system, mannose-specific IIAB component [K02793, K02794; EC 2.7.1.191, 2.7.1.191]
  manM (M28_Spy1469): PTS system, mannose-specific IIC component [K02795]
  ptsD (M28_Spy0760): PTS system, mannose/fructose family IID component [K02796]
  manN (M28_Spy1470): PTS system, mannose-specific IID component [K02796]
  ptsB (M28_Spy0758): PTS system, mannose/fructose family IIB component [K02794, K19507; EC 2.7.1.191, 2.7.1.-]
  ptsC (M28_Spy0759): PTS system, mannose/fructose family IIC component [K02795, K19508]
  M28_Spy0502: PTS system, N-acetylgalactosamine-specific IIA component [K02744; EC 2.7.1.-]
  agaV (M28_Spy0500): PTS system, N-acetylgalactosamine-specific IIB component [K02745; EC 2.7.1.-]
  M28_Spy0499: PTS system, N-acetylgalactosamine-specific IIC component [K02746]
  agaD (M28_Spy0498): PTS system, N-acetylgalactosamine-specific IID component [K02747]
  M28_Spy1444: PTS system, galactose-specific IIA component [K20112; EC 2.7.1.204]
  M28_Spy1443: PTS system, galactose-specific IIB component [K20113; EC 2.7.1.204]
  M28_Spy1442: PTS system, galactose-specific IIC component [K20114]
  M28_Spy0148: PTS system, 3-keto-L-gulonate specific IIA component [K02821; EC 2.7.1.194]
  M28_Spy1652: transcription antiterminator, BglG family [K02821; EC 2.7.1.194]
  M28_Spy0147: PTS system, 3-keto-L-gulonate specific IIB component [K02822; EC 2.7.1.194]
  M28_Spy1651: PTS system, IIB component [K02822; EC 2.7.1.194]
  M28_Spy0146: PTS system, 3-keto-L-gulonate specific IIC component [K03475]
  M28_Spy1650: putative transport protein sgaT [K03475]
  fruA (M28_Spy0643): PTS system, fructose-specific IIABC component [K02768, K02769, K02770; EC 2.7.1.202, 2.7.1.202, 2.7.1.202]
  fruB (M28_Spy0642): 1-phosphofructokinase [K00882; EC 2.7.1.56]

Compounds on the reference map, across all species:
Pyruvate; D-Glucose; Ascorbate; Phosphoenolpyruvate; Sucrose; D-Glucose 6-phosphate; D-Fructose; D-Galactose; N-Acetyl-D-glucosamine; D-Mannose; Cellobiose; Maltose; Lactose; D-Mannose 6-phosphate; D-Glucosamine; D-Glucosamine 6-phosphate; N-Acetyl-D-glucosamine 6-phosphate; Mannitol; D-Mannitol 1-phosphate; alpha,alpha'-Trehalose 6-phosphate; Nitrogen; D-Sorbitol; alpha,alpha-Trehalose; D-Fructose 1-phosphate; Sorbitol 6-phosphate; D-Galactose 6-phosphate; N-Acetyl-D-galactosamine; Salicin; Sorbose; Chitobiose; Galactitol; D-Glucoside; D-Galactosamine; N-Acetylmuramate; Sorbose 1-phosphate; Maltose 6'-phosphate; 2-Amino-2-deoxy-D-gluconate; 6-Phospho-beta-D-glucosyl-(1,4)-D-glucose; Lactose 6'-phosphate; Arbutin; Arbutin 6-phosphate; Salicin 6-phosphate; Galactitol 1-phosphate; N-Acetyl-D-galactosamine 6-phosphate; D-Galactosamine 6-phosphate; 2-O-(alpha-D-Mannosyl)-D-glycerate; L-Ascorbate 6-phosphate; Fructoselysine; Fructoselysine 6-phosphate; Sucrose 6-phosphate; N-Acetylmuramic acid 6-phosphate; 2-O-(6-Phospho-alpha-mannosyl)-D-glycerate; D-Glucosaminate-6-phosphate; Glucoselysine; Glucoselysine-6-phosphate; N,N'-Diacetylchitobiose 6'-phosphate
